bile acid 7alpha-dehydroxylation in an organism or community that the file does not name
Subsystem of filtered-Reactions.tbl (DriesClose/Validation-PaRMMoSaHN), a genome-scale metabolic model of an organism or community that the file does not name. It holds 6 reactions and 2 genes.

1. 3alpha-Hydroxy-5beta-cholanate:NAD+ oxidoreductase, EC 1.1.1.52
   NAD + Lithocholate <=> H+ + NADH + 3-Oxo-5beta-cholanate  (cytosol)
   Genes: MAHDIM_05655

2. 3,7,12-trioxo-5beta-cholanate dehydrogenase, EC 1.1.1.52
   NAD + Cholate <=> H+ + NADH + (5beta,7alpha,12alpha)-7,12-dihydroxy-3-oxocholan-24-oate  (cytosol)
   Genes: MAHDIM_05655

3. rxn43871_c0, EC 1.3.1.114
   H+ + NADH + 12-alpha-hydroxy-3 oxochol-4-enoate => NAD + (5beta,12alpha)-12-hydroxy-3-oxocholan-24-oate  (cytosol)
   Genes: MAHDIM_01915

4. 3alpha-hydroxycholanate dehydrogenase (NAD+) utilizing DCA
   NAD + Deoxycholate <=> H+ + NADH + (5beta,12alpha)-12-hydroxy-3-oxocholan-24-oate  (cytosol)
   Genes: MAHDIM_05655

5. 3-alpha hydroxysteroid dehydrogenase, NAD+ dependent, EC 1.1.1.52
   NAD [cytosol] + Cholate [extracellular space] <=> H+ [cytosol] + NADH [cytosol] + (5beta,7alpha,12alpha)-7,12-dihydroxy-3-oxocholan-24-oate [extracellular space]
   Genes: MAHDIM_05655

6. 3-dehydro-bile acid Δ4,6-reductase, EC 1.3.1.114
   H+ + NADH + 3-oxochol-4-en-24-oate-c0 => NAD + 3-Oxo-5beta-cholanate  (cytosol)
   Genes: MAHDIM_01915

Genes: MAHDIM_05655, MAHDIM_01915